Lipopolysaccharide biosynthesis in Chlamydia trachomatis D/UW-3/CX
Subsystem of Chlamydia_trachomatis_D/UW-3/CX_SEED_model (dengxiao01/model_contorl), a genome-scale metabolic model of Chlamydia trachomatis D/UW-3/CX. It holds 14 reactions and 6 genes.
The model file names no subsystems; reactions are grouped by the subsystem or pathway that their identifiers have in BiGG, VMH, KEGG or MetaCyc, so a group may be only a fragment of its pathway.

reaction | equation | compartment | EC | gene rule | PMID
mnxr145456c3 | UDP + H(+) + lipid A disaccharide (E. coli) ⇌ UDP-2-N,3-O-bis[(3R)-3-hydroxytetradecanoyl]-alpha-D-glucosamine + 2-N,3-O-bis[(3R)-3-hydroxytetradecanoyl]-alpha-D-glucosaminyl 1-phosphate | cytoplasm | 2.4.1.182 | peg.419 | -
mnxr146734c3 | UDP-2-N,3-O-bis[(3R)-3-hydroxytetradecanoyl]-alpha-D-glucosamine + H2O → UMP + 2 H(+) + 2-N,3-O-bis[(3R)-3-hydroxytetradecanoyl]-alpha-D-glucosaminyl 1-phosphate | cytoplasm | 3.6.1.54 | - | -
mnxr145665c3 | alpha-Kdo-(2->6)-lipid IVA + CMP + 3 H(+) ⇌ CMP-3-deoxy-alpha-D-manno-octulosonic acid + lipid IVA (E. coli) | cytoplasm | 2.4.99.12 | peg.210 | -
mnxr145669c3 | alpha-Kdo-(2->6)-lipid IVA + CMP-3-deoxy-alpha-D-manno-octulosonic acid ⇌ CMP + alpha-Kdo-(2->4)-alpha-Kdo-(2->6)-lipid IVA + 3 H(+) | cytoplasm | 2.4.99.13 | peg.210 | -
mnxr149152c3 | alpha-Kdo-(2->4)-alpha-Kdo-(2->6)-lipid IVA + Dodecanoyl-ACP → dodecanoyl-(Kdo)2-lipid IVA + ACP | cytoplasm | 2.3.1.-, 2.3.1.241 | - | -
mnxr149107c3 | myristoyl-[acyl-carrier protein] + dodecanoyl-(Kdo)2-lipid IVA → alpha-Kdo-(2->4)-alpha-Kdo-(2->6)-lipid A + ACP | cytoplasm | 2.3.1.- | - | -
mnxr146649c3 | UDP-N-acetyl-alpha-D-glucosamine + (3R)-3-Hydroxytetradecanoyl-[acyl-carrier protein] → UDP-3-O-[(3R)-3-hydroxytetradecanoyl]-N-acetyl-alpha-D-glucosamine + ACP | cytoplasm | 2.3.1.129 | peg.544 | -
mnxr192046c3 | UDP-3-O-[(3R)-3-hydroxytetradecanoyl]-N-acetyl-alpha-D-glucosamine + H2O ⇌ UDP-3-O-[(3R)-3-hydroxytetradecanoyl]-alpha-D-glucosamine + acetate | cytoplasm | 3.5.1.108 | peg.546 | -
mnxr146624c3 | UDP-3-O-[(3R)-3-hydroxytetradecanoyl]-alpha-D-glucosamine + (3R)-3-Hydroxytetradecanoyl-[acyl-carrier protein] → UDP-2-N,3-O-bis[(3R)-3-hydroxytetradecanoyl]-alpha-D-glucosamine + ACP | cytoplasm | 2.3.1.191 | peg.246 | -
mnxr148108c3 | CTP + 2 H(+) + 3-deoxy-D-manno-octulosonate → CMP-3-deoxy-alpha-D-manno-octulosonic acid + diphosphate | cytoplasm | 2.7.7.38 | peg.184 | -
mnxr151867c3 | D-sedoheptulose 7-phosphate ⇌ D-glycero-beta-D-manno-heptose 7-phosphate | cytoplasm | 5.3.1.28 | - | -
mnxr151869c3 | H(+) + ADP + D-glycero-beta-D-manno-heptose 1,7-bisphosphate ⇌ ATP + D-glycero-beta-D-manno-heptose 7-phosphate | cytoplasm | 2.7.1.167 | - | -
mnxr191116c3 | D-glycero-beta-D-manno-heptose 1,7-bisphosphate + H2O → D-glycero-beta-D-manno-heptose 1-phosphate + phosphate | cytoplasm | 3.1.3.82 | - | -
mnxr191957c3 | ADP-D-glycero-beta-D-manno-heptose + diphosphate ⇌ D-glycero-beta-D-manno-heptose 1-phosphate + H(+) + ATP | cytoplasm | 2.7.7.70 | - | -

Genes: peg.419, peg.210, peg.246, peg.544, peg.184, peg.546